568814.3 (emmamglass/PATHGENN): genome-scale metabolic model of Streptococcus suis BM407
File 568814.3.sbml in the GitHub repository emmamglass/PATHGENN.

The model has 967 reactions, 1034 metabolites and 715 genes. Metabolites by compartment: cytosol 995, extracellular 39.
The model file names no subsystems; reactions are grouped by the subsystem or pathway that their identifiers have in BiGG, VMH, KEGG or MetaCyc, so a group may be only a fragment of its pathway.

Subsystems (reactions, genes):
- Reactions with no subsystem: 90, 94
- Purine metabolism: 80, 86
- Pyrimidine metabolism: 68, 58
- Exchange and demand reactions: 44, 0
- Fatty acid biosynthesis: 36, 12
- Transport: 34, 0
- Glycolysis / Gluconeogenesis: 27, 43
- Galactose metabolism: 26, 43
- Cysteine and methionine metabolism: 26, 29
- Metabolism of xenobiotics by cytochrome P450: 21, 7
- Nicotinate and nicotinamide metabolism: 17, 25
- Valine, leucine and isoleucine biosynthesis: 17, 9
- Pentose phosphate pathway: 17, 28
- Arginine and proline metabolism: 16, 16
- Phenylalanine, tyrosine and tryptophan biosynthesis: 16, 24
- Glycine, serine and threonine metabolism: 16, 19
- Amino sugar and nucleotide sugar metabolism: 16, 24
- Starch and sucrose metabolism: 15, 25
- Alanine, aspartate and glutamate metabolism: 14, 19
- One carbon pool by folate: 14, 11
- Ubiquinone and other terpenoid-quinone biosynthesis: 13, 10
- Pantothenate and CoA biosynthesis: 13, 12
- Phenylalanine metabolism: 12, 17
- Terpenoid backbone biosynthesis: 12, 12
- Vitamin B6 metabolism: 12, 8
- Fructose and mannose metabolism: 11, 20
- Chlorocyclohexane and chlorobenzene degradation: 10, 3
- Pentose and glucuronate interconversions: 10, 10
- Glycerolipid metabolism: 10, 19
- Glycerophospholipid metabolism: 10, 7
- Drug metabolism - other enzymes: 10, 12
- Valine, leucine and isoleucine degradation: 10, 3
- Folate biosynthesis: 10, 8
- Lysine biosynthesis: 10, 14
- Peptidoglycan biosynthesis: 9, 8
- Pyruvate metabolism: 8, 15
- Thiamine metabolism: 8, 7
- Fatty acid elongation: 8, 2
- Selenocompound metabolism: 7, 20
- Tryptophan metabolism: 7, 7
- Porphyrin and chlorophyll metabolism: 6, 12
- Streptomycin biosynthesis: 6, 12
- Riboflavin metabolism: 6, 13
- Propanoate metabolism: 6, 7
- Citrate cycle (TCA cycle): 6, 5
- Glucosinolate biosynthesis: 6, 1
- Methane metabolism: 5, 5
- Glyoxylate and dicarboxylate metabolism: 5, 8
- Sulfur metabolism: 4, 4
- Aminobenzoate degradation: 4, 6
- Chloroalkane and chloroalkene degradation: 4, 5
- Drug metabolism - cytochrome P450: 4, 6
- Glutathione metabolism: 4, 5
- Limonene and pinene degradation: 4, 1
- D-Alanine metabolism: 3, 6
- Inositol phosphate metabolism: 3, 2
- Fatty Acid Degradation: 3, 6
- Retinol metabolism: 3, 5
- Benzoate degradation: 3, 3
- D-Glutamine and D-glutamate metabolism: 3, 4
- Biotin metabolism: 3, 3
- Nitrogen metabolism: 3, 7
- Toluene degradation: 3, 1
- Lipoic acid metabolism: 2, 2
- Ascorbate and aldarate metabolism: 2, 8
- Aminoacyl-tRNA biosynthesis: 2, 4
- Naphthalene degradation: 2, 4
- Tyrosine metabolism: 2, 4
- Butirosin and neomycin biosynthesis: 2, 3
- Carbon fixation in photosynthetic organisms: 2, 5
- Cyanoamino acid metabolism: 2, 4
- Phenylpropanoid biosynthesis: 2, 5
- Sphingolipid metabolism: 2, 3
- Arachidonic acid metabolism: 2, 1
- Butanoate metabolism: 2, 2
- Taurine and hypotaurine metabolism: 2, 3
- Lipopolysaccharide biosynthesis: 2, 2
- Fluorobenzoate degradation: 2, 1
- C4 photosynthetic carbon assimilation cycle, NAD-ME type: 2, 0
- N-Glycan biosynthesis: 1, 3
- enterobacterial common antigen biosynthesis: 1, 1
- Histidine metabolism: 1, 2
- cyanate degradation: 1, 1
- Biosynthesis of unsaturated fatty acids: 1, 2
- Glycosphingolipid biosynthesis - ganglio series: 1, 5
- molybdenum cofactor biosynthesis: 1, 2
- Biosynthesis of ansamycins: 1, 4
- pyruvate fermentation to acetate and lactate I: 1, 4
- Synthesis and degradation of ketone bodies: 1, 1
- Phosphonate and phosphinate metabolism: 1, 1
- superpathway of seleno-compound metabolism: 1, 1
- beta-Alanine metabolism: 1, 1
- unsaturated, even numbered fatty acid beta-oxidation: 1, 1
- Xylene degradation: 1, 1
- glycerol degradation V: 1, 5
- Styrene degradation: 1, 3
- trehalose degradation I (low osmolarity): 1, 1
- Flavone and flavonol biosynthesis: 1, 1
- beta-alanine biosynthesis II: 1, 1
- superpathway of cytosolic glycolysis (plants), pyruvate dehydrogenase and TCA cycle: 1, 1
- lactose degradation II: 1, 1
- Carbon fixation pathways in prokaryotes: 1, 1
- L-lysine biosynthesis I: 1, 0
- rubber biosynthesis: 1, 0
- poly(ribitol phosphate) wall teichoic acid biosynthesis I (B. subtilis): 1, 0
- vanillin biosynthesis I: 1, 0
- iron reduction and absorption: 1, 0

Biomass reaction Biomass Reaction: 0.4 Protein biosynthesis + 0.15 RNA transcription + 0.05 DNA replication + 0.05 Lipid + 0.2 Cell Wall polymer + 0.2 Cofactor Pool + 20 H2O + 20 ATP => Biomass + 20 ADP + 20 Phosphate